Galactose metabolism in Propionibacterium avidum 44067
Subsystem of AGORA2 Propionibacterium avidum 44067, a genome-scale metabolic model of Propionibacterium avidum 44067, version 2.01. It holds 7 reactions and 8 genes.
Reactions are grouped by the subsystem they have in other AGORA2 strains.

- 2-Dehydro-3-deoxy-D-galactonate 6-phosphate ⇌ Glyceraldehyde 3-phosphate + Pyruvate in the cytoplasm. 2-dehydro-3-deoxy-6-phosphogalactonate aldolase (EC 4.1.2.21), encoded by g.30858.CDS.1797. MetaNetX MNXR55208.
- 6-Phospho-D-galactose ⇌ D-Tagatose 6-phosphate in the cytoplasm. galactose-6-phosphate isomerase (EC 5.3.1.26), encoded by g.30858.CDS.889. MetaNetX MNXR55526.
- Water + Lactose → D-Galactose + D-glucose in the cytoplasm. b-galactosidase (EC 3.2.1.23), encoded by g.30858.CDS.73 or g.30858.CDS.73. MetaNetX MNXR93705.
- ATP + D-Galactose → ADP + D-galactopyranose 1-phosphate + proton in the cytoplasm. Galactokinase (EC 2.7.1.6), encoded by g.30858.CDS.2157 or g.30858.CDS.2076. MetaNetX MNXR32659.
- D-galactopyranose 1-phosphate + UDPglucose ⇌ D-Glucose 1-phosphate + UDP-D-galactose(2-) in the cytoplasm. UDPglucose-Hexose-1-Phosphate Uridylyltransferase (EC 2.7.7.12), no gene assigned. KEGG R00955; MetaNetX MNXR105090.
- D-Glucose 1-phosphate + proton + UTP ⇌ Diphosphate + UDPglucose in the cytoplasm. UTP-Glucose-1-Phosphate Uridylyltransferase (EC 2.7.7.9), encoded by g.30858.CDS.2018 or g.30858.CDS.1077. MetaNetX MNXR69105.
- UDPglucose ⇌ UDP-D-galactose(2-) in the cytoplasm. UDPglucose 4-Epimerase (EC 5.1.3.2), encoded by g.30858.CDS.2200. KEGG R00291; MetaNetX MNXR105057.

Genes: g.30858.CDS.1797, g.30858.CDS.889, g.30858.CDS.2157, g.30858.CDS.2076, g.30858.CDS.2018, g.30858.CDS.1077, g.30858.CDS.73, g.30858.CDS.2200